iTSA525 (Wheaties91/ctherm_tsacch_coculture), a genome-scale metabolic model of an organism or community that the file does not name: subsystems with one or two reactions

Biomass
- 0.38706 L-Alanine + 0.110581 L-Arginine + 0.233136 L-Asparagine + 0.257189 L-Aspartate + 0.0480035 L-Cysteine + 0.254395 L-Glutamate + 0.0856732 L-Glutamine + 0.477463 Glycine + 0.0494816 L-Histidine + 0.394307 L-Isoleucine + 0.366298 L-Leucine + 0.31055 L-Lysine + 0.126241 L-Methionine + 0.144275 L-Phenylalanine + 0.150143 L-Proline + 0.3138 L-Serine + 0.218971 L-Threonine + 0.0206143 L-Tryptophan + 0.126417 L-Tyrosine + 0.31972 L-Valine + 0.00016 AMP + 0.00241 NAD+ + 0.00052 NADP+ + 6e-05 NADH + 9e-05 NADPH + 0.0024484 D-Glucose + 0.0162381 L-rhamnose + 0.00376774 mannosamine + 0.00761159 d-glucosamine + 0.0142083 D-Galactose + 0.00888019 L-fucose + 0.425714 potassium + 0.0613153 magnesium + 0.00207941 Fe3+ + 0.00193165 Calcium + 0.000553137 Diphosphate + 0.0173916 dATP + 0.00977913 dCTP + 0.00900121 dGTP + 0.0177195 dTTP + 0.0238278 CTP + 0.0219907 GTP + 0.0444834 UTP + 1.87083e-06 Stearoyllipoteichoic acid (n=24), linked, D-alanine substituted + 6.5877e-07 Stearoyllipoteichoic acid (n=24), linked, glucose substituted + 5.89968e-07 Stearoyllipoteichoic acid (n=24), linked, N-acetyl-D-glucosamine + 1.41413e-06 lipoteichoic acid n24 linked unsubstituted, T. saccharolyticum specific + 8.49946e-06 monoglucosyl 1 2 diacylglycerol, T. saccharolyticum specific + 1.09677e-05 diglucosyl 1,2-diacylglycerol, T. saccharolyticum specific + 6.58878e-06 triglucosyl 1 2 diacylglycerol, T. saccharolyticum specific + 4.06311e-07 Cardiolipin, T. saccharolyticum specific + 1.57855e-05 phosphatidylglycerol, T. saccharolyticum specific + 1.97399e-06 lysylphophatidylglycerol, T. saccharolyticum specific + 4.99841e-05 phosphatidylethanolamine, T. saccharolyticum specific + 0.101533 Peptidoglycan subunit, T. saccharolyticum specific + 0.00360847 glycerol teichoic acid n45 unlinked unsubstituted, T. saccharolyticum specific + 0.00233751 glycerol teichoic acid n45 unlinked D ala substituted, T. saccharolyticum specific + 0.00171876 glycerol teichoic acid n45 unlinked glucose substituted, T. saccharolyticum specific + 0.00311135 minor teichoic acid acetylgalactosamine glucose phosphate n30, T. saccharolyticum specific + 105 H2O + 105.047 ATP => 105 H+ + 104.999 ADP + 104.991 Phosphate + Biomass for thermoanaerobacterium saccharolyticum in the cytoplasm. biomass production reaction, no gene assigned.

Porphyrin and Chlorophyll Metabolism
- ATP + Adenosyl cobinamide => H+ + Adenosyl cobinamide phosphate + ADP in the cytoplasm. Adenosylcobinamidekinase (EC 2.7.1.156), encoded by cobalbumin_biosynthesis_protein.
- Adenosine-GDP-cobinamide + N1-(alpha-D-ribosyl)-5,6-dimethylbenzimidazole => H+ + GMP + Adenosylcobalamin in the cytoplasm. Adenosylcobalamin5'-phosphatesynthase (EC 2.7.8.26), encoded by Cobalamin_synthase.

Biotin Metabolism
- H+ + L-Alanine + Pimeloyl-CoA <=> CoA + CO2 + 8-Amino-7-oxononanoate in the cytoplasm. 8-amino-7-oxononanoate synthase (EC 2.3.1.47), no gene assigned.
- ATP + CO2 + 7,8-Diaminononanoate <=> 3 H+ + ADP + Phosphate + Dethiobiotin in the cytoplasm. dethiobiotinsynthase (EC 6.3.3.3), no gene assigned.

Riboflavin Metabolism
- H+ + NADPH + 5-Amino-6-(5'-phosphoribosylamino)uracil => NADP+ + 5-Amino-6-(5'-phosphoribitylamino)uracil in the cytoplasm. 5-amino-6-(5-phosphoribosylamino)uracil reductase (EC 1.1.1.193), encoded by riboflavin_biosynthesis_protein_RibD.
- H+ + ATP + FMN => Diphosphate + FAD in the cytoplasm. FMNadenylyltransferase (EC 2.7.7.2), encoded by riboflavin_biosynthesis_protein_RibF.

Biotin metabolism
- S-Adenosyl-L-methionine + Sulfur + Dethiobiotin <=> H+ + L-Methionine + Biotin + 5'-deoxyadenosine in the cytoplasm. Biotin synthase (EC 2.8.1.6), encoded by Radical_SAM_domain_protein_0540 or Radical_SAM_domain_protein_2362.

Porphyrin and chlorophyll metabolism
- H+ + ATP + Cobinamide <=> Adenosyl cobinamide + Inorganic triphosphate in the cytoplasm. Cobinamide adenyltransferase (EC 2.5.1.17), encoded by ATP:corrinoid_adenosyltransferase_BtuR/CobO/CobP.
- H+ + NADPH + L-Glutamyl-tRNA (Glu) => NADP+ + L-Glutamate 1-semialdehyde + tRNA (Glu) in the cytoplasm. glutamyl-tRNA reductase (EC 1.2.1.70), encoded by Glutamyl__tRNA_reductase.

pentose phospahte pathway/glyoxylate and dibarboxylate metabolism
- 4-Hydroxy-2-oxoglutarate <=> Pyruvate + Glyoxylate in the cytoplasm. 2-dehydro-3-deoxy-phosphogluconatealdolase (EC 4.1.3.42), encoded by carboxyl_transferase or 2__dehydro__3__deoxyphosphogluconate_aldolase/4__hydroxy__2__oxoglutarate_aldolase.

Porphyrin and chlorophyll Metabolism
- L-Glutamate 1-semialdehyde => 5-Amino-4-oxopentanoate in the cytoplasm. glutamate-1-semialdehyde aminotransferase (EC 2.7.7.24), encoded by Glutamate__1__semialdehyde_2,1__aminomutase.

Glycerophospholipid metabolism
- H+ + NADPH + Dihydroxyacetone phosphate => NADP+ + Glycerol 3-phosphate in the cytoplasm. glycerol-3-phosphate dehydrogenase (NADP) (EC 1.1.1.94), encoded by Glycerol__3__phosphate_dehydrogenase_NADP+.

Purine metabolism
- ATP + H2O + L-Glutamine + Xanthosine 5'-phosphate => 2 H+ + Diphosphate + L-Glutamate + AMP + GMP in the cytoplasm. GMPsynthase (EC 6.3.5.2), encoded by GMP_synthase_glutamine__hydrolyzing.

Pentose phosphate pathway
- NADP+ + 6-Phospho-D-gluconate => CO2 + NADPH + D-Ribulose 5-phosphate in the cytoplasm. phosphogluconatedehydrogenase (EC 1.1.1.44), encoded by 6__phosphogluconate_dehydrogenase,_decarboxylating.
- NAD+ + 6-Phospho-D-gluconate => CO2 + NADH + D-Ribulose 5-phosphate in the cytoplasm. phosphogluconate dehydrogenase (EC 1.1.1.44), encoded by 6__phosphogluconate_dehydrogenase,_decarboxylating.

Cysteine and methionine metabolism
- NAD+ + 3-Mercaptolactate <=> NADH + H+ + Mercaptopyruvate in the cytoplasm. 3-Mercaptolactate:NAD+ oxidoreductase (EC 1.1.1.27), encoded by L__lactate_dehydrogenase.
- NADP+ + L-sulfolactate => H+ + NADPH + 3-Sulfopyruvate in the cytoplasm. L-sulfolactatedehydrogenase(NADP+) (EC 1.1.1.272), encoded by D__isomer_specific_2__hydroxyacid_dehydrogenase_NAD__binding_protein.

Sulfur Metabolism
- 5 H+ + 3 NADPH + Sulfite => 3 H2O + Hydrogen sulfide + 3 NADP+ in the cytoplasm. Sulfite reductase (NADPH2) (EC 1.8.1.2, 1.8.4.8), encoded by GenBank_sulfite_reductase,_subunit_C and GenBank_sulfite_reductase,_subunit_B and GenBank_sulfite_reductase,_subunit_A.
- Phosphate + Adenosine 5'-phosphosulfate => H2O + 3'-Phosphoadenylyl sulfate in the cytoplasm. 3'-phospho-5'-adenylyl sulfate 3'-phosphohydrolase (EC 3.1.3.7), encoded by GenBank_phosphoesterase_RecJ_domain_protein.

Nucleobase metabolism
- Phosphate + N-Ribosylnicotinamide <=> H+ + Nicotinamide + alpha-D-Ribose 1-phosphate in the cytoplasm. purine-nucleoside phosphorylase (EC 2.4.2.1), encoded by Purine_nucleoside_phosphorylase_deoD__type.

Glycine, serine and threonine metabolism
- L-Threonine <=> Acetaldehyde + Glycine in the cytoplasm. ThreonineAldolase (EC 4.1.2.48, 4.1.2.5), encoded by aromatic_amino_acid_beta__eliminating_lyase/threonine_aldolase or queuosine_biosynthesis_protein_QueD.

Thiamine metabolism
- ATP + Thiamin => H+ + AMP + Thiamine diphosphate in the cytoplasm. thiaminediphosphokinase (EC 2.7.6.2), encoded by thiamine_pyrophosphokinase.
- H+ + 4-Methyl-5-(2-phosphoethyl)-thiazole + 2-Methyl-4-amino-5-hydroxymethylpyrimidine diphosphate => Diphosphate + Thiamin monophosphate in the cytoplasm. thiamine-phosphatediphosphorylase (EC 2.5.1.3), encoded by Thiamine__phosphate_pyrophosphorylase.

Peptidoglycan biosynthesis
- UDP-N-acetyl-D-glucosamine + Undecaprenyl-diphospho-N-acetylmuramoyl-L-alanyl-D-glutamyl-meso-2,6-diaminopimeloyl-D-alanyl-D-alanine => H+ + UDP + Undecaprenyl-diphospho-N-acetylmuramoyl-(N-acetylglucosamine)-L-ala-D-glu-meso-2,6-diaminopimeloyl-D-ala-D-ala in the cytoplasm. UDP N acetylglucosamine N acetylmuramyl pentapeptide pyrophosphoryl undecaprenol N acetylglucosamine transferase (EC 2.4.1.227), encoded by UDP__N__acetylglucosamine____N__acetylmuramyl__pentapeptide_pyrophosphoryl__undecaprenol_N__acetylglucosamine_transferase.

Pentose and glucuronate interconversions/Fructose and mannose metabolism
- D-Xylose <=> D-Xylulose in the cytoplasm. xylose isomerase (EC 5.3.1.5), encoded by Xylose_isomerase.
- D-Fructose => D-Glucose in the cytoplasm. xyloseisomerase (EC 5.3.1.5), encoded by Xylose_isomerase.

Pentose and glucuronate interconversions
- ATP + D-Xylulose => H+ + ADP + D-Xylulose 5-phosphate in the cytoplasm. xylulokinase (EC 2.7.1.17), encoded by xylulokinase.

Glyoxylate and dicarboxylate Metabolism
- Glycine + NAD+ + 5,6,7,8-Tetrahydrofolate => CO2 + 5,10-Methylenetetrahydrofolate + NADH + Ammonium in the cytoplasm. glycine:NAD+ 2-oxidoreductase (tetrahydrofolate-methylene-adding); glycine cleavage system (EC 1.4.1.27, 1.4.4.2, 1.8.1.4, 2.1.2.10), encoded by Aminomethyltransferase or GenBank_Glycine_cleavage_system_H_protein or GenBank_glycine_dehydrogenase_decarboxylating_subunit_1 or GenBank_glycine_dehydrogenase_decarboxylating_subunit_2 or GenBank_dihydrolipoamide_dehydrogenase.

ferredoxin reductases
- ferredoxin (reduced) 2[4Fe-4S] + NAD+ + H+ => ferredoxin (oxidized) 2[4Fe-4S] + NADH in the cytoplasm. Ferredoxin oxidoreductase (EC 1.18.1.3, 1.18.1.7), encoded by GenBank_Dihydroorotate_dehydrogenase,_electron_transfer_subunit.
- ferredoxin (reduced) 2[4Fe-4S] [cytoplasm] + NAD+ [cytoplasm] + 2 H+ [cytoplasm] => ferredoxin (oxidized) 2[4Fe-4S] [cytoplasm] + NADH [cytoplasm] + H+ [extracellular]. Ferredoxin oxidoreductase (EC 1.18.1.2), encoded by glutamate_synthase_NADPH,_homotetrameric and oxidoreductase_FAD/NADP__binding_domain_protein.

transport
- Acetate [cytoplasm] + Na plus c [cytoplasm] => Acetate [extracellular] + Na plus e [extracellular]. acetate/Na+ symport (EC 1.18.1.3, 1.18.1.7), encoded by see below.

Transport
- ATP [cytoplasm] + H2O [cytoplasm] + potassium [extracellular] <=> H+ [cytoplasm] + ADP [cytoplasm] + Phosphate [cytoplasm] + potassium [cytoplasm]. potassium-transporting ATPase (EC 7.2.2.6), encoded by potassium_transporting_ATPase_potassium_binding_subunit_C_chain and potassium_transporting_ATPase_potassium_binding_subunit_B_chain and potassium_transporting_ATPase_potassium_binding_subunit_A_chain.
- ATP [cytoplasm] + H2O [cytoplasm] + Phosphate [extracellular] => ADP [cytoplasm] + H+ [cytoplasm] + 2 Phosphate [cytoplasm]. Phosphate transport via ABC system (EC 7.2.2.6), encoded by phosphate_ABC_transporter_inner_membrane_subunit_PstC and phosphate_ABC_transporter_inner_membrane_subunit_PstA and phosphate_ABC_transporter_ATPase_subunit.